Amino sugar and nucleotide sugar metabolism in Limosilactobacillus reuteri
Subsystem of Lactobacillus reuteri strain KLR1001 (Tjmoutinho/Lactobacillus), a genome-scale metabolic model of Limosilactobacillus reuteri. It holds 11 reactions and 13 genes.
The model file names no subsystems; reactions are grouped by the subsystem or pathway that their identifiers have in BiGG, VMH, KEGG or MetaCyc, so a group may be only a fragment of its pathway.

1. CDP-3,6-dideoxy-D-glucose 2-epimerase (rxn02975_c), EC 5.1.3.10
   CDPparatose <=> CDPtyvelose  (cytosol)
   Genes: 1598_._292_._peg_._568 or 1598_._292_._peg_._856 or 1598_._292_._peg_._857

2. N-Acetyl-D-glucosamine 1-phosphate 1,6-phosphomutase (rxn01505_c), EC 5.4.2.3
   N-Acetyl-D-glucosamine 6-phosphate <=> N-Acetyl-D-glucosamine1-phosphate  (cytosol)
   Genes: 1598_._292_._peg_._1203 or 1598_._292_._peg_._1853

3. UTP:N-acetyl-alpha-D-glucosamine-1-phosphate uridylyltransferase (rxn00293_c), EC 2.7.7.23
   UTP + N-Acetyl-D-glucosamine1-phosphate <=> PPi + UDP-N-acetylglucosamine  (cytosol)
   Genes: 1598_._292_._peg_._14 and 1598_._292_._peg_._14

4. UDP-N-acetyl-D-glucosamine 2-epimerase (rxn00292_c), EC 3.2.1.183, 5.1.3.14
   H2O + UDP-N-acetylglucosamine => UDP + N-Acetyl-D-mannosamine  (cytosol)
   Genes: 1598_._292_._peg_._568 or 1598_._292_._peg_._856 or 1598_._292_._peg_._857

5. UDP-N-acetyl-D-glucosamine 4-epimerase (rxn00295_c), EC 5.1.3.2, 5.1.3.7
   UDP-N-acetylglucosamine <=> UDP-N-acetyl-D-galactosamine  (cytosol)
   Genes: 1598_._292_._peg_._829

6. UDP-N-acetyl-D-glucosamine 2-epimerase (rxn00297_c), EC 5.1.3.14
   UDP-N-acetylglucosamine <=> UDP-N-acetyl-D-mannosamine  (cytosol)
   Genes: 1598_._292_._peg_._568 or 1598_._292_._peg_._856 or 1598_._292_._peg_._857

7. Phosphoenolpyruvate:UDP-N-acetyl-D-glucosamine 1-carboxyvinyl-transferase (rxn00461_c), EC 2.5.1.7
   UDP-N-acetylglucosamine + Phosphoenolpyruvate <=> Phosphate + UDP-N-acetylglucosamine enolpyruvate  (cytosol)
   Genes: 1598_._292_._peg_._1305 or 1598_._292_._peg_._168

8. UDP-N-acetylmuramate:NADP+ oxidoreductase (rxn02285_c), EC 1.1.1.158, 1.3.1.98
   NADP + UDP-MurNAc <=> NADPH + H+ + UDP-N-acetylglucosamine enolpyruvate  (cytosol)
   Genes: 1598_._292_._peg_._636

9. Acetyl-CoA:D-glucosamine-1-phosphate N-acetyltransferase (rxn03638_c), EC 2.3.1.157
   Acetyl-CoA + D-Glucosamine1-phosphate => CoA + H+ + N-Acetyl-D-glucosamine1-phosphate  (cytosol)
   Genes: 1598_._292_._peg_._14 and 1598_._292_._peg_._14

10. ATP:D-galacturonate 1-phosphotransferase (rxn01455_c), EC 2.7.1.44
   ATP + D-Galacturonate <=> ADP + H+ + D-Galacturonate 1-phosphate  (cytosol)
   Genes: 1598_._292_._peg_._1163

11. D-Glucosamine 1-phosphate 1,6-phosphomutase (rxn01485_c), EC 5.4.2.10
   D-Glucosamine1-phosphate <=> D-Glucosamine phosphate  (cytosol)
   Genes: 1598_._292_._peg_._662 or 1598_._292_._peg_._789